Organism: Parabacteroides sp. D13
Category: Metabolite Pathway / Metabolic
Propagated by homology from SMP0653539

Description
The metabolism of 1-Acyl-sn-glycero-3-phosphoethanolamine compounds represents a tightly coordinated sequence of biosynthetic and degradative processes that connect lipid metabolism with central carbon pathways such as glycolysis. The pathway typically begins with the formation of glycerol 3-phosphate, generated through the NADPH-dependent reduction of dihydroxyacetone phosphate (DHAP) by glycerol-3-phosphate dehydrogenase, linking the lipid pathway to glycolytic intermediates. This glycerol 3-phosphate then serves as a foundational scaffold for phospholipid biosynthesis. In the first acylation step, glycerol-3-phosphate acyltransferase transfers an acyl group from a corresponding acyl-CoA (such as lauroyl-, myristoyl-, or palmitoyl-CoA) to the sn-1 position, producing a lysophosphatidic acid (LysoPA) species. A second acyl chain, typically unsaturated, is added at the sn-2 position by 1-acylglycerol-3-phosphate O-acyltransferase, forming a fully acylated phosphatidic acid (PA). This PA is then activated by CDP-diglyceride synthetase using cytidine triphosphate (CTP) to yield CDP-diacylglycerol (CDP-DG), a key intermediate in the biosynthesis of phospholipids. Through the action of phosphatidylserine synthase, L-serine is incorporated to form phosphatidylserine (PS), which is subsequently decarboxylated by phosphatidylserine decarboxylase to produce phosphatidylethanolamine (PE). This PE can then undergo N-acylation of its ethanolamine headgroup, catalyzed by phospholipase A1, which transfers an additional acyl group (often saturated) from an acyl-CoA to form 1-Acyl-sn-glycero-3-phosphoethanolamine (N-acyl-PE). At this point, the N-acyl-PE molecule may function as a membrane-associated signaling or structural lipid. However, it can also be routed back into central metabolism. Glycerophosphoryl diester phosphodiesterase hydrolyzes the compound to yield 1-acyl-sn-glycerol 3-phosphate, ethanolamine, and a proton. The liberated ethanolamine is further catabolized by ethanolamine ammonia-lyase, which converts it into acetaldehyde and ammonia. Acetaldehyde is then oxidized by acetaldehyde dehydrogenase in the presence of NAD⁺ and Coenzyme A to form acetyl-CoA, a core metabolic intermediate that feeds directly into the TCA cycle or glycolysis via the acetyl-CoA.

Pathway: 2-Acyl-sn-glycero-3-phosphoglycerol (N-C16:1) metabolism (SMP0693076)